One subsystem of complete metabolite info (LewisLabUCSD/celegans_reconciliation), a genome-scale metabolic model of an organism or community that the file does not name: 5 reactions and 3 genes.

1. Phosphoribosylamine--glycine ligase, EC 6.3.4.13
   5 Diphosphoinositol pentakisphosphate C6H6O27P7 [cytosol] + L-Glutamyl-tRNA(Glu) [mitochondrion] + L-Allo-threonine [cytosol] -> phenanthrene [cytosol] + 2 Guanine [mitochondrion] + D-Glucosamine 6-phosphate [extracellular space] + Adenosylcobalamin [nucleus]
   Genes: F38B6.4
   Note: proteins: F38B6.4

2. Phosphoribosylglycinamide formyltransferase, EC 2.1.2.2
   D-Glucosamine 6-phosphate [extracellular space] + 10-Formyltetrahydrofolate [cytosol] <-> Guanine [mitochondrion] + Fecosterol C28H46O [cytosol] + 3alpha,7alpha,12alpha-Trihydroxy-5beta-cholestan-26-al [mitochondrion]
   Genes: F38B6.4
   Note: proteins: F38B6.4

3. phosphoribosylformylglycinamidine synthetase, EC 6.3.5.3
   h_i [cytosol] + glc2Man9GlcNac2Asn [mitochondrion] + Fecosterol C28H46O [cytosol] + L-Allo-threonine [cytosol] -> phenanthrene [cytosol] + 2 Guanine [mitochondrion] + L-Glutamine [extracellular space] + forssman [cytosol] + Adenosylcobalamin [nucleus]
   Genes: F10F2.2
   Note: proteins: F10F2.2

4. phosphoribosylformylglycinamidine cyclo-ligase, EC 6.3.3.1
   forssman [cytosol] + L-Allo-threonine [cytosol] -> 5-Amino-1-(5-Phospho-D-ribosyl)imidazole-4-carboxamide [nucleus] + phenanthrene [cytosol] + 2 Guanine [mitochondrion] + Adenosylcobalamin [nucleus]
   Genes: F38B6.4
   Note: proteins: F38B6.4

5. Amidophosphoribosyltransferase, EC 2.4.2.14
   5 Diphosphoinositol pentakisphosphate C6H6O27P7 [cytosol] + polypeptide [cytosol] + L-Glutamine [extracellular space] <-> h_i [cytosol] + protSfarC [cytosol] + glc2Man9GlcNac2Asn [mitochondrion]
   Genes: T04A8.5
   Note: proteins: T04A8.5

Subsystem: purine metabolism, 5-aminoimidazole ribonucleotide biosynthesis